CoA synthesis in Erysipelotrichaceae nov ERR1203923
Subsystem of AGORA2 Erysipelotrichaceae nov ERR1203923, a genome-scale metabolic model of Erysipelotrichaceae nov ERR1203923, version 2.01. It holds 8 reactions and 7 genes.

- apoprotein + CoA => acyl carrier protein + H+ + adenosine 3,5-bismonophosphate(4-) in the cytosol. acyl-carrier protein synthase (EC 2.7.8.7), encoded by ERR1203923.contigs.RAST.CDS.1579.
- 2-Dehydropantoate + H+ + NADPH <=> NADP+ + (R)-Pantoate in the cytosol. 2 dehydropantoate 2 reductase (EC 1.1.1.169), encoded by ERR1203923.contigs.RAST.CDS.4431 or ERR1203923.contigs.RAST.CDS.1648.
- ATP + (R)-Pantothenate => D-4-Phosphopantothenate + ADP + H+ in the cytosol. Pantothenate Kinase (EC 2.7.1.33), encoded by ERR1203923.contigs.RAST.CDS.1603.
- D-4-Phosphopantothenate + ATP + L-cysteine => N-((R)-4-Phosphopantothenoyl)-L-cysteine + AMP + H+ + Diphosphate in the cytosol. Phosphopantothenate-Cysteine Ligase (EC 6.3.2.-, 6.3.2.5), encoded by ERR1203923.contigs.RAST.CDS.1602.
- N-((R)-4-Phosphopantothenoyl)-L-cysteine + H+ => CO2 + Pantetheine 4-phosphate in the cytosol. Phosphopantothenoylcysteine Decarboxylase (EC 4.1.1.36), encoded by ERR1203923.contigs.RAST.CDS.1602 and ERR1203923.contigs.RAST.CDS.1602.
- ATP + H+ + Pantetheine 4-phosphate => Dephospho-CoA + Diphosphate in the cytosol. Phosphopantetheine Adenylyltransferase (Ec 2.7.7.3), encoded by ERR1203923.contigs.RAST.CDS.3890.
- ATP + Dephospho-CoA => ADP + CoA + H+ in the cytosol. Dephospho Coenzyme A Kinase (EC 2.7.1.24), encoded by ERR1203923.contigs.RAST.CDS.2883.
- D-4-Phosphopantothenate + CTP + L-cysteine => N-((R)-4-Phosphopantothenoyl)-L-cysteine + CMP + H+ + Diphosphate in the cytosol. (R)-4-Phosphopantothenate:L-Cysteine Ligase Ec:6.3.2.5, encoded by ERR1203923.contigs.RAST.CDS.1602.